Pathway: ABC transporters - Synechocystis sp. PCC 6714
KEGG pathway syj02010
Organism: Synechocystis sp. PCC 6714 (Prokaryotes > Bacteria > Cyanobacteriota > Synechocystis)
The steps and any description are KEGG's general ones. This genome's genes are matched to them by orthology.
Class: Environmental Information Processing > Membrane transport

## Interactions and regulation (reference wiring, genes placed by orthology)
- Sulfate/Thiosulfate is linked to the complex of cysA + cysW + cysT (relation type not given).
- Orthophosphate is linked to the complex of pstB + pstA + pstC + pstS/sphX/D082_16580 [pstS] (relation type not given).
- HCO3- is linked to the complex of cmpD + cmpC + cmpB + cmpA (relation type not given).
- Nitrate/Nitrite/Cyanate is linked to the complex of nrtD + nrtC + nrtB + nrtA (relation type not given).
- Lipopolysaccharide is linked to the complex of rfbB + rfbA/D082_21270 [wzm] (relation type not given).
- Alkanesulfonate is linked to D082_31430 [ssuA] (relation type not given).
- Fe3+ is linked to the complex of D082_08320 [afuC] + hitB + futA1/D082_03290 [afuA] (relation type not given).
- Molybdate is linked to the complex of D082_15680 [modC] + modA (relation type not given).
- L-Arginine/L-Lysine/L-Histidine is linked to the complex of bgtA + bgtB (relation type not given).
- Lipopolysaccharide is linked to the complex of ycf85 + ycf84/D082_18430 [lptG] (relation type not given).
- Maltose/Maltodextrin is linked to malK (relation type not given).
- Betaine/Choline/L-Proline is linked to D082_51150 [opuC] (relation type not given).
- Galactose oligosaccharide/Cyclomaltodextrin/Maltodextrin is linked to malK (relation type not given).
- Melibiose/Raffinose/Isomaltotriose is linked to malK (relation type not given).
- Mannitol/D-Sorbitol is linked to malK (relation type not given).
- Glycine/L-Alanine/L-Glutamine is linked to the complex of natE + natA + natD + natC + natB (relation type not given).
- Urea is linked to the complex of urtE + urtD + D082_08680 [urtC] + livH + urtA (relation type not given).
- Sucrose/Maltose/alpha,alpha-Trehalose is linked to malK (relation type not given).
- Cellobiose is linked to malK (relation type not given).
- Chitobiose is linked to the complex of lacG + lacF + srrA (relation type not given).
- alpha-1,5-L-Arabinobiose/alpha-1,5-L-Arabinotriose/alpha-1,5-L-Arabinotetraose is linked to malK (relation type not given).
- Chitobiose is linked to malK (relation type not given).
- Phospholipid is linked to the complex of cysA/D082_22370 [mlaF] + ycf63/D082_19010 [mlaE] + ycf22/D082_04750 [mlaD] (relation type not given).
- Manganese is linked to the complex of mntA + mntB + mntC (relation type not given).
- D-Glucose/D-Mannose is linked to malK (relation type not given).
- Zinc cation is linked to the complex of D082_10470 [znuC]/D082_31230 [znuC] + D082_10460 [znuB]/D082_31220 [znuB] + zntC/D082_10480 [znuA] (relation type not given).
- Cobalt ion is linked to the complex of D082_15260 [cbiQ] + cbiM + D082_15270 [cbiO] (relation type not given).
- Nickel is linked to the complex of D082_15260 [cbiQ] + cbiM + D082_15270 [cbiO] (relation type not given).
- Biotin is linked to bioY (relation type not given).
- Biotin is linked to the complex of D082_08300 [ecfT] + D082_08350 [ecfA1] + bioY + D082_11620 [ecfA2] (relation type not given).

## Genes
- sbpA (D082_31470): Sulfate and thiosulfate binding protein CysP [K23163]
- cysT (D082_31490): Sulfate transport system permease protein CysT [K02046]
- cysW (D082_31500): Sulfate transport system permease protein CysW [K02047]
- cysA (D082_31510): Sulfate and thiosulfate import ATP-binding protein CysA [K02045; EC 7.3.2.3]
- nrtA (D082_32920): Nitrate ABC transporter, nitrate-binding protein [K15576]
- nrtB (D082_32910): Nitrate ABC transporter, permease protein [K15577]
- nrtC (D082_32900): Bicarbonate transporter, bicarbonate binding protein 2 [K15578; EC 7.3.2.4]
- nrtD (D082_32890): Nitrate ABC transporter, ATP-binding protein [K15579]
- cmpA (D082_08870): Bicarbonate transporter, bicarbonate binding protein [K11950]
- cmpB (D082_08860): Bicarbonate transport system permease protein [K11951]
- cmpC (D082_08850): Bicarbonate transporter, bicarbonate binding protein 2 [K11952; EC 7.3.2.-]
- cmpD (D082_08840): Nitrate ABC transporter, ATP-binding protein [K11953; EC 7.3.2.-]
- D082_31430: Alkanesulfonates-binding protein [K15553]
- modA (D082_15690): Molybdenum ABC transporter, periplasmic molybdenum-binding protein ModA [K02020]
- D082_15680: Molybdenum transport system permease protein ModB / Molybdenum transport ATP-binding protein ModC [K02017; EC 7.3.2.5]
- D082_03290: Ferric iron ABC transporter, iron-binding protein [K02012]
- futA1 (D082_34230): Ferric iron ABC transporter, iron-binding protein [K02012]
- hitB (D082_03760): Ferric iron ABC transporter, permease protein [K02011]
- D082_08320: Ferric iron ABC transporter, ATP-binding protein [K02010; EC 7.2.2.7]
- D082_51150: L-proline glycine betaine binding ABC transporter protein ProX / Osmotic adaptation [K05845]
- malK (D082_02580): Maltose maltodextrin transport ATP-binding protein malK [K10112; EC 7.5.2.-]
- srrA (D082_31800): Sugar-binding protein [K17244]
- lacF (D082_08700): Sugar transport system permease protein [K17245]
- lacG (D082_32470): Sugar transport system permease protein [K17246]
- D082_04750: hypothetical protein [K02067]
- ycf22 (D082_22380): hypothetical protein YCF22 [K02067]
- ycf63 (D082_18310): ABC-type transport system involved in resistance to organic solvents, permease component [K02066]
- D082_19010: hypothetical protein [K02066]
- D082_22370: ABC transporter ATP-binding protein [K02065]
- cysA (D082_29250): ABC transporter ATP-binding protein [K02065]
- pstS (D082_01510): Phosphate ABC transporter, periplasmic phosphate-binding protein PstS [K02040]
- D082_16580: Phosphate-binding protein [K02040]
- pstS (D082_23290): Phosphate ABC transporter, periplasmic phosphate-binding protein PstS [K02040]
- sphX (D082_23300): Phosphate ABC transporter, periplasmic phosphate-binding protein PstS [K02040]
- pstC (D082_01490): Phosphate transport system permease protein PstC [K02037]
- pstC (D082_23280): Phosphate transport system permease protein PstC [K02037]
- pstA (D082_01480): Phosphate transport system permease protein PstA [K02038]
- pstA (D082_23270): Phosphate transport system permease protein PstA [K02038]
- pstB (D082_01470): Phosphate transport ATP-binding protein PstB [K02036; EC 7.3.2.1]
- pstB (D082_23250): Phosphate transport ATP-binding protein PstB [K02036; EC 7.3.2.1]
- pstB (D082_23260): Phosphate transport ATP-binding protein PstB [K02036; EC 7.3.2.1]
- bgtB (D082_15190): Gln/Arg/Lys/His-binding protein and permease protein [K17062]
- bgtA (D082_34120): Histidine ABC transporter, ATP-binding protein HisP [K17063; EC 7.4.2.1]
- natB (D082_19760): Branched-chain amino acid ABC transporter, amino acid-binding protein [K11954]
- natC (D082_04030): Branched-chain amino acid transport system permease protein LivM [K11955]
- natD (D082_32770): High-affinity branched-chain amino acid transport system permease protein LivH [K11956]
- natA (D082_30320): Branched-chain amino acid transport ATP-binding protein LivG [K11957]
- natE (D082_28470): Branched-chain amino acid transport ATP-binding protein LivF [K11958]
- urtA (D082_06010): Urea ABC transporter, substrate binding protein UrtA [K11959]
- livH (D082_08670): Urea ABC transporter, permease protein UrtB [K11960]
- D082_08680: Urea ABC transporter, permease protein UrtC [K11961]
- urtD (D082_33070): Urea ABC transporter, ATPase protein UrtD [K11962]
- urtE (D082_30940): Urea ABC transporter, ATPase protein UrtE [K11963]
- mntC (D082_23820): Manganese ABC transporter, periplasmic-binding protein SitA [K11601]
- mntB (D082_23840): ABC transporter component, possibly Mn transport [K11602]
- mntA (D082_23830): Manganese ABC transporter, ATP-binding protein SitB [K11603; EC 7.2.2.5]
- D082_10480: Zinc ABC transporter, periplasmic-binding protein ZnuA [K09815]
- zntC (D082_31240): Zinc ABC transporter, periplasmic-binding protein ZnuA [K09815]
- D082_10460: zinc ABC transporter, permease protein [K09816]
- D082_31220: Zinc ABC transporter, inner membrane permease protein ZnuB [K09816]
- D082_10470: Manganese ABC transporter, ATP-binding protein [K09817; EC 7.2.2.20]
- D082_31230: Zinc ABC transporter, ATP-binding protein ZnuC [K09817; EC 7.2.2.20]
- cbiM (D082_15250): Substrate-specific component NikM of nickel ECF transporter [K02007]
- D082_15260: Transmembrane component NikQ of energizing module of nickel ECF transporter [K02008]
- D082_15270: ATPase component NikO of energizing module of nickel ECF transporter [K02006]
- D082_15240: Additional component NikL of nickel ECF transporter [K16915]
- bioY (D082_05590): Substrate-specific component BioY of biotin ECF transporter [K03523]
- D082_08300: Transmembrane component of energizing module of ECF transporters in Cyanobacteria [K16785]
- D082_08350: ABC transporter ATP-binding protein [K16786; EC 7.-.-.-]
- D082_11620: Iron(III)-transport ATP-binding protein sfuC [K16787; EC 7.-.-.-]
- D082_21270: O-antigen export system, permease protein [K09690]
- rfbA (D082_27410): O-antigen export system, permease protein [K09690]
- rfbB (D082_16000): Polysaccharide ABC transporter, ATP-binding protein [K09691; EC 7.5.2.14]
- rfbB (D082_27420): Teichoic acid export ATP-binding protein TagH [K09691; EC 7.5.2.14]
- D082_18430: hypothetical protein [K11720]
- ycf84 (D082_22100): hypothetical protein YCF84 [K11720]
- ycf85 (D082_20730): ABC transporter ATP-binding protein [K06861; EC 7.5.2.5]
- D082_21310: Multidrug resistance ABC transporter ATP-binding and permease protein [K11085; EC 7.5.2.6]
- D082_26840: ATP-binding protein of ABC transporter [K18889]
- D082_34260: Lipid A export ATP-binding/permease protein MsbA [K18890]
- hlyB (D082_33550): HlyB family [K11004]
- D082_32620: ABC transporter ATP-binding protein [K02471]
